One subsystem of SRR9274983.asm1 (Gibbons-Lab/2021_microbiome_course_data), a genome-scale metabolic model of an organism or community that the file does not name: 206 reactions and 97 genes (part 1 of 2).
The model file names no subsystems; reactions are grouped by the subsystem or pathway that their identifiers have in BiGG, VMH, KEGG or MetaCyc, so a group may be only a fragment of its pathway.

1. 1,2 diacylglycerol transport via flipping (periplasm to cytoplasm, n-C14:0)
   1,2-Diacyl-sn-glycerol (ditetradecanoyl, n-C14:0) [periplasm] => 1,2-Diacyl-sn-glycerol (ditetradecanoyl, n-C14:0) [cytosol]

2. 1,2 diacylglycerol transport via flipping (periplasm to cytoplasm, n-C14:1)
   1,2-Diacyl-sn-glycerol (ditetradec-7-enoyl, n-C14:1) [periplasm] => 1,2-Diacyl-sn-glycerol (ditetradec-7-enoyl, n-C14:1) [cytosol]

3. 1,2 diacylglycerol transport via flipping (periplasm to cytoplasm, n-C16:0)
   1,2-Diacyl-sn-glycerol (dihexadecanoyl, n-C16:0) [periplasm] => 1,2-Diacyl-sn-glycerol (dihexadecanoyl, n-C16:0) [cytosol]

4. 1,2 diacylglycerol transport via flipping (periplasm to cytoplasm, n-C16:1)
   1,2-Diacyl-sn-glycerol (dihexadec-9-enoyl, n-C16:1) [periplasm] => 1,2-Diacyl-sn-glycerol (dihexadec-9-enoyl, n-C16:1) [cytosol]

5. 1,2 diacylglycerol transport via flipping (periplasm to cytoplasm, n-C18:0)
   1,2-Diacyl-sn-glycerol (dioctadecanoyl, n-C18:0) [periplasm] => 1,2-Diacyl-sn-glycerol (dioctadecanoyl, n-C18:0) [cytosol]

6. 1,2 diacylglycerol transport via flipping (periplasm to cytoplasm, n-C18:1)
   1,2-Diacyl-sn-glycerol (dioctadec-11-enoyl, n-C18:1) [periplasm] => 1,2-Diacyl-sn-glycerol (dioctadec-11-enoyl, n-C18:1) [cytosol]

7. 2 5 diketo D gluconate transport via proton symport  reversible  periplasm
   2,5-diketo-D-gluconate [periplasm] + H+ [periplasm] => 2,5-diketo-D-gluconate [cytosol] + H+ [cytosol]

8. 2-Acyl-sn-glycero-3-phosphoethanolamine (n-C12:0) transporter via facilitated diffusion (periplasm)
   2-Acyl-sn-glycero-3-phosphoethanolamine (n-C12:0) [periplasm] => 2-Acyl-sn-glycero-3-phosphoethanolamine (n-C12:0) [cytosol]

9. 2-Acyl-sn-glycero-3-phosphoethanolamine (n-C14:0) transporter via facilitated diffusion (periplasm)
   2-Acyl-sn-glycero-3-phosphoethanolamine (n-C14:0) [periplasm] => 2-Acyl-sn-glycero-3-phosphoethanolamine (n-C14:0) [cytosol]

10. 2-Acyl-sn-glycero-3-phosphoethanolamine (n-C14:1) transporter via facilitated diffusion (periplasm)
   2-Acyl-sn-glycero-3-phosphoethanolamine (n-C14:1) [periplasm] => 2-Acyl-sn-glycero-3-phosphoethanolamine (n-C14:1) [cytosol]

11. 2-Acyl-sn-glycero-3-phosphoethanolamine (n-C16:0) transporter via facilitated diffusion (periplasm)
   2-Acyl-sn-glycero-3-phosphoethanolamine (n-C16:0) [periplasm] => 2-Acyl-sn-glycero-3-phosphoethanolamine (n-C16:0) [cytosol]

12. 2-Acyl-sn-glycero-3-phosphoethanolamine (n-C16:1) transporter via facilitated diffusion (periplasm)
   2-Acyl-sn-glycero-3-phosphoethanolamine (n-C16:1) [periplasm] => 2-Acyl-sn-glycero-3-phosphoethanolamine (n-C16:1) [cytosol]

13. 2-Acyl-sn-glycero-3-phosphoethanolamine (n-C18:0) transporter via facilitated diffusion (periplasm)
   2-Acyl-sn-glycero-3-phosphoethanolamine (n-C18:0) [periplasm] => 2-Acyl-sn-glycero-3-phosphoethanolamine (n-C18:0) [cytosol]

14. 2-Acyl-sn-glycero-3-phosphoethanolamine (n-C18:1) transporter via facilitated diffusion (periplasm)
   2-Acyl-sn-glycero-3-phosphoethanolamine (n-C18:1) [periplasm] => 2-Acyl-sn-glycero-3-phosphoethanolamine (n-C18:1) [cytosol]

15. 2-Acyl-sn-glycero-3-phosphoglycerol (n-C12:0) transporter via facilitated diffusion (periplasm)
   2-Acyl-sn-glycero-3-phosphoglycerol (n-C12:0) [periplasm] => 2-Acyl-sn-glycero-3-phosphoglycerol (n-C12:0) [cytosol]

16. 2-Acyl-sn-glycero-3-phosphoglycerol (n-C14:0) transporter via facilitated diffusion (periplasm)
   2-Acyl-sn-glycero-3-phosphoglycerol (n-C14:0) [periplasm] => 2-Acyl-sn-glycero-3-phosphoglycerol (n-C14:0) [cytosol]

17. 2-Acyl-sn-glycero-3-phosphoglycerol (n-C14:1) transporter via facilitated diffusion (periplasm)
   2-Acyl-sn-glycero-3-phosphoglycerol (n-C14:1) [periplasm] => 2-Acyl-sn-glycero-3-phosphoglycerol (n-C14:1) [cytosol]

18. 2-Acyl-sn-glycero-3-phosphoglycerol (n-C16:0) transporter via facilitated diffusion (periplasm)
   2-Acyl-sn-glycero-3-phosphoglycerol (n-C16:0) [periplasm] => 2-Acyl-sn-glycero-3-phosphoglycerol (n-C16:0) [cytosol]

19. 2-Acyl-sn-glycero-3-phosphoglycerol (n-C16:1) transporter via facilitated diffusion (periplasm)
   2-Acyl-sn-glycero-3-phosphoglycerol (n-C16:1) [periplasm] => 2-Acyl-sn-glycero-3-phosphoglycerol (n-C16:1) [cytosol]

20. 2-Acyl-sn-glycero-3-phosphoglycerol (n-C18:0) transporter via facilitated diffusion (periplasm)
   2-Acyl-sn-glycero-3-phosphoglycerol (n-C18:0) [periplasm] => 2-Acyl-sn-glycero-3-phosphoglycerol (n-C18:0) [cytosol]

21. 2-Acyl-sn-glycero-3-phosphoglycerol (n-C18:1) transporter via facilitated diffusion (periplasm)
   2-Acyl-sn-glycero-3-phosphoglycerol (n-C18:1) [periplasm] => 2-Acyl-sn-glycero-3-phosphoglycerol (n-C18:1) [cytosol]

22. 2 ketogluconate transporter
   2-Dehydro-D-gluconate [periplasm] + H+ [periplasm] => 2-Dehydro-D-gluconate [cytosol] + H+ [cytosol]

23. 3OXOADPt LPAREN pp RPAREN
   3-Oxoadipate [periplasm] + H+ [periplasm] => 3-Oxoadipate [cytosol] + H+ [cytosol]
   Genes: k141_134_7

24. 4-aminobutyrate transport in via proton symport (periplasm)
   4-Aminobutanoate [periplasm] + H+ [periplasm] => 4-Aminobutanoate [cytosol] + H+ [cytosol]
   Genes: k141_149_45 or k141_96_43

25. Acetaldehyde reversible transport (periplasm)
   Acetaldehyde [periplasm] <=> Acetaldehyde [cytosol]
   Genes: none (spontaneous)

26. N-Acetyl-D-glucosamine transport via PEP:Pyr PTS  (periplasm)
   N-Acetyl-D-glucosamine [periplasm] + Phosphoenolpyruvate [cytosol] => N-Acetyl-D-glucosamine 6-phosphate [cytosol] + Pyruvate [cytosol]
   Genes: k141_117_2 or k141_162_5 or (k141_117_2 and k141_162_5)

27. Adenine transport via proton symport (reversible) (periplasm)
   Adenine [periplasm] + H+ [periplasm] => Adenine [cytosol] + H+ [cytosol]
   Genes: k141_132_26 or k141_149_61

28. AEP transport via ABC system periplasm
   2-Aminoethylphosphonate [periplasm] + ATP [cytosol] + H2O [cytosol] => 2-Aminoethylphosphonate [cytosol] + ADP [cytosol] + H+ [cytosol] + Phosphate [cytosol]
   Genes: k141_158_67 or k141_53_23

29. 2-oxoglutarate reversible transport via symport (periplasm)
   2-Oxoglutarate [periplasm] + H+ [periplasm] => 2-Oxoglutarate [cytosol] + H+ [cytosol]
   Genes: k141_134_7

30. D-alanyl-D-alanine (DalaDala) transport via ABC system (periplasm)
   D-Alanyl-D-alanine [periplasm] + ATP [cytosol] + H2O [cytosol] => ADP [cytosol] + D-Alanyl-D-alanine [cytosol] + H+ [cytosol] + Phosphate [cytosol]
   Genes: (k141_120_73 and k141_120_74) or (k141_120_73 and k141_120_74 and k141_76_23) or (k141_120_75 and k141_76_23 and k141_76_64) or (k141_120_71 and k141_120_75 and k141_76_23 and k141_76_64) or (k141_120_74 and k141_76_23 and k141_76_64 and k141_76_65) or (k141_76_23 and k141_76_25 and k141_76_64 and k141_76_65) or (k141_76_23 and k141_76_25 and k141_76_62 and k141_76_64 and k141_76_65)

31. L-alanine transport via ABC system (periplasm)
   L-Alanine [periplasm] + ATP [cytosol] + H2O [cytosol] => ADP [cytosol] + L-Alanine [cytosol] + H+ [cytosol] + Phosphate [cytosol]
   Genes: k141_0_15 and k141_0_16 and k141_0_17 and k141_0_18

32. L-alanine transport in via proton symport (periplasm)
   L-Alanine [periplasm] + H+ [periplasm] => L-Alanine [cytosol] + H+ [cytosol]
   Genes: k141_163_6

33. Arbutin transport via PEP:Pyr PTS (periplasm)
   Arbutin [periplasm] + Phosphoenolpyruvate [cytosol] => Arbutin 6-phosphate [cytosol] + Pyruvate [cytosol]
   Genes: k141_117_2 or (k141_117_2 and k141_162_5)

34. L-arabinose transport via ABC system (periplasm), EC 3.6.3.17
   L-Arabinose [periplasm] + ATP [cytosol] + H2O [cytosol] => ADP [cytosol] + L-Arabinose [cytosol] + H+ [cytosol] + Phosphate [cytosol]
   Genes: k141_105_12 or k141_173_43 or k141_173_46

35. L-arabinose transport via proton symport (periplasm)
   L-Arabinose [periplasm] + H+ [periplasm] => L-Arabinose [cytosol] + H+ [cytosol]
   Genes: k141_162_6

36. L-arginine transport via ABC system (periplasm), EC 3.6.3.21
   L-Arginine [periplasm] + ATP [cytosol] + H2O [cytosol] => ADP [cytosol] + L-Arginine [cytosol] + H+ [cytosol] + Phosphate [cytosol]
   Genes: k141_81_21 or (k141_120_58 and k141_53_33) or (k141_120_58 and k141_81_21) or (k141_105_22 and k141_53_33 and k141_96_21) or (k141_105_23 and k141_105_25 and k141_53_34) or (k141_120_57 and k141_120_58 and k141_81_21) or (k141_120_57 and k141_53_33 and k141_96_21)

37. L lysine transport in via proton symport  periplasm
   L-Arginine [periplasm] + H+ [periplasm] => L-Arginine [cytosol] + H+ [cytosol]
   Genes: k141_96_10

38. L-asparagine reversible transport via proton symport (periplasm)
   L-Asparagine [periplasm] + H+ [periplasm] => L-Asparagine [cytosol] + H+ [cytosol]
   Genes: k141_96_10

39. Arsenite transporter via sodium antiport (periplasm)
   Arsenite [cytosol] + Sodium [periplasm] => Arsenite [periplasm] + Sodium [cytosol]
   Genes: k141_158_55

40. L-aspartate transport via ABC system (periplasm), EC 3.6.3.21
   L-Aspartate [periplasm] + ATP [cytosol] + H2O [cytosol] => ADP [cytosol] + L-Aspartate [cytosol] + H+ [cytosol] + Phosphate [cytosol]
   Genes: (k141_105_23 and k141_105_25) or (k141_105_25 and k141_81_21) or (k141_105_23 and k141_105_25 and k141_53_34) or (k141_105_23 and k141_105_25 and k141_81_21)

41. Beta-alanine transport in via proton symport (periplasm)
   Beta-Alanine [periplasm] + H+ [periplasm] => Beta-Alanine [cytosol] + H+ [cytosol]
   Genes: k141_163_6 or k141_96_43

42. Bicarbonate transport via ABC system (periplasm)
   ATP [cytosol] + H2O [cytosol] + Bicarbonate [periplasm] => ADP [cytosol] + H+ [cytosol] + Bicarbonate [cytosol] + Phosphate [cytosol]
   Genes: k141_132_31

43. Benzyl alcohol transport in via proton symport (periplasm)
   Benzyl alcohol [periplasm] + H+ [periplasm] => Benzyl alcohol [cytosol] + H+ [cytosol]

44. Calcium transport via ABC system (periplasm), EC 3.6.3.8
   ATP [cytosol] + Calcium [periplasm] + H2O [cytosol] => ADP [cytosol] + Calcium [cytosol] + H+ [cytosol] + Phosphate [cytosol]
   Genes: k141_112_1 or k141_76_71

45. Lysine/Cadaverine antiporter (periplasm)
   1,5-Diaminopentane [cytosol] + H+ [periplasm] + L-Lysine [periplasm] => 1,5-Diaminopentane [periplasm] + H+ [cytosol] + L-Lysine [cytosol]

46. Cellobiose transport via PEPPyr PTS
   Cellobiose [extracellular space] + Phosphoenolpyruvate [cytosol] => 6-Phospho-beta-D-glucosyl-(1,4)-D-glucose [cytosol] + Pyruvate [cytosol]
   Genes: k141_117_2 or (k141_117_2 and k141_162_5)

47. L-Cysteinylglycine (Cys-Gly) transport via ABC system (periplasm)
   ATP [cytosol] + Cys Gly [periplasm] + H2O [cytosol] => ADP [cytosol] + Cys Gly [cytosol] + H+ [cytosol] + Phosphate [cytosol]
   Genes: (k141_120_75 and k141_76_23 and k141_76_64) or (k141_120_71 and k141_120_75 and k141_76_23 and k141_76_64) or (k141_120_74 and k141_76_23 and k141_76_64 and k141_76_65) or (k141_76_23 and k141_76_25 and k141_76_64 and k141_76_65) or (k141_76_23 and k141_76_25 and k141_76_62 and k141_76_64 and k141_76_65)

48. Choline transport via ABC system (periplasm)
   ATP [cytosol] + Choline [periplasm] + H2O [cytosol] => ADP [cytosol] + Choline [cytosol] + H+ [cytosol] + Phosphate [cytosol]
   Genes: k141_70_7

49. Chitobiose transport via PEP:Pyr PTS (periplasm)
   N,N'-diacetylchitobiose [periplasm] + Phosphoenolpyruvate [cytosol] => Diacetylchitobiose-6-phosphate [cytosol] + Pyruvate [cytosol]
   Genes: k141_117_2

50. Citrate proton symport periplasm
   Citrate [periplasm] + H+ [periplasm] => Citrate [cytosol] + H+ [cytosol]
   Genes: k141_134_7 or k141_52_20

51. Chloramphenicol transport via diffusion  periplasm to cytosol
   Chloramphenicol [periplasm] => Chloramphenicol [cytosol]

52. CO2 transporter via diffusion (periplasm)
   CO2 [periplasm] <=> CO2 [cytosol]
   Genes: none (spontaneous)

53. Creatine transport via proton symport  reversible  periplasm
   Creatine cytosol [periplasm] + H+ [periplasm] => Creatine cytosol [cytosol] + H+ [cytosol]
   Genes: k141_134_7

54. L-carnitine transport via ABC system (periplasm)
   ATP [cytosol] + L-Carnitine [periplasm] + H2O [cytosol] => ADP [cytosol] + L-Carnitine [cytosol] + H+ [cytosol] + Phosphate [cytosol]
   Genes: k141_51_9

55. L-carnitine outward transport (H+ antiport)
   L-Carnitine [periplasm] + H+ [periplasm] => L-Carnitine [cytosol] + H+ [cytosol]
   Genes: k141_134_7

56. Cretinine transport via proton symport  reversible  periplasm
   Creatinine [periplasm] + H+ [periplasm] => Creatinine [cytosol] + H+ [cytosol]

57. Crotonobetaine transport via ABC system (periplasm)
   ATP [cytosol] + Crotonobetaine [periplasm] + H2O [cytosol] => ADP [cytosol] + Crotonobetaine [cytosol] + H+ [cytosol] + Phosphate [cytosol]
   Genes: k141_51_9

58. Cronobetaine outward transport (H+ antiport)
   Crotonobetaine [periplasm] + H+ [periplasm] <=> Crotonobetaine [cytosol] + H+ [cytosol]
   Genes: k141_134_7

59. Copper transport via ABC system (periplasm), EC 3.6.3.4
   ATP [cytosol] + Copper [periplasm] + H2O [cytosol] => ADP [cytosol] + Copper [cytosol] + H+ [cytosol] + Phosphate [cytosol]
   Genes: k141_117_4 or (k141_172_43 and k141_172_44)

60. Co transport via diffusion (periplasm to cytosol)
   Carbon monoxide [periplasm] <=> Carbon monoxide [cytosol]
   Genes: none (spontaneous)

61. D-alanine transport via ABC peptide transporter
   D-Alanine [periplasm] + ATP [cytosol] + H2O [cytosol] => ADP [cytosol] + D-Alanine [cytosol] + H+ [cytosol] + Phosphate [cytosol]
   Genes: k141_0_15 and k141_0_16 and k141_0_17 and k141_0_18

62. D-alanine transport in via proton symport (periplasm)
   D-Alanine [periplasm] + H+ [periplasm] => D-Alanine [cytosol] + H+ [cytosol]
   Genes: k141_163_6

63. D-serine transport in via proton symport (periplasm)
   H+ [periplasm] + D-Serine [periplasm] => H+ [cytosol] + D-Serine [cytosol]
   Genes: k141_163_6

64. 1-deoxy-d-xyluose transport
   1-deoxy-D-xylulose [periplasm] + H+ [periplasm] => 1-deoxy-D-xylulose [cytosol] + H+ [cytosol]

65. Ethanolamine transport in via proton symport
   Ethanolamine [periplasm] + H+ [periplasm] => Ethanolamine [cytosol] + H+ [cytosol]
   Genes: k141_46_8

66. Ethanol reversible transport via diffusion (periplasm)
   Ethanol [periplasm] <=> Ethanol [cytosol]
   Genes: none (spontaneous)

67. Formaldehyde transport via diffusion (periplasm)
   Formaldehyde [periplasm] <=> Formaldehyde [cytosol]
   Genes: none (spontaneous)

68. Enterochelin transport2 via ABC system periplasm
   ATP [cytosol] + Enterochelin [cytosol] + H2O [cytosol] => ADP [cytosol] + Enterochelin [periplasm] + H+ [cytosol] + Phosphate [cytosol]
   Genes: k141_163_26

69. Fructose transport via PEP:Pyr PTS (f6p generating) (periplasm)
   D-Fructose [periplasm] + Phosphoenolpyruvate [cytosol] => D-Fructose 6-phosphate [cytosol] + Pyruvate [cytosol]
   Genes: k141_117_2

70. D-fructose transport via PEP:Pyr PTS (periplasm)
   D-Fructose [periplasm] + Phosphoenolpyruvate [cytosol] => D-Fructose 1-phosphate [cytosol] + Pyruvate [cytosol]
   Genes: k141_117_2

71. Sn-glycerol-3-phosphocholine transport via ABC system (periplasm)
   ATP [cytosol] + Sn-Glycero-3-phosphocholine [periplasm] + H2O [cytosol] => ADP [cytosol] + Sn-Glycero-3-phosphocholine [cytosol] + H+ [cytosol] + Phosphate [cytosol]
   Genes: (k141_112_8 and k141_163_38 and k141_27_6) or (k141_112_8 and k141_163_38 and k141_64_16)

72. Sn-glycerol-3-phosphoethanolamine transport via ABC system (periplasm)
   ATP [cytosol] + Sn-Glycero-3-phosphoethanolamine [periplasm] + H2O [cytosol] => ADP [cytosol] + Sn-Glycero-3-phosphoethanolamine [cytosol] + H+ [cytosol] + Phosphate [cytosol]
   Genes: (k141_112_8 and k141_163_38 and k141_27_6) or (k141_112_8 and k141_163_38 and k141_64_16)

73. Sn-glycerol-3-phosphoglycerol transport via ABC system (periplasm)
   ATP [cytosol] + Glycerophosphoglycerol [periplasm] + H2O [cytosol] => ADP [cytosol] + Glycerophosphoglycerol [cytosol] + H+ [cytosol] + Phosphate [cytosol]
   Genes: (k141_112_8 and k141_163_38 and k141_27_6) or (k141_112_8 and k141_163_38 and k141_64_16)

74. Sn-glycerol-3-phosphoethanolamine transport via ABC system (periplasm)
   ATP [cytosol] + Sn-Glycero-3-phospho-1-inositol [periplasm] + H2O [cytosol] => ADP [cytosol] + Sn-Glycero-3-phospho-1-inositol [cytosol] + H+ [cytosol] + Phosphate [cytosol]
   Genes: (k141_112_8 and k141_163_38 and k141_27_6) or (k141_112_8 and k141_163_38 and k141_64_16)

75. Sn-glycerol-3-phosphoserine transport via ABC system (periplasm)
   ATP [cytosol] + Glycerophosphoserine [periplasm] + H2O [cytosol] => ADP [cytosol] + Glycerophosphoserine [cytosol] + H+ [cytosol] + Phosphate [cytosol]
   Genes: (k141_112_8 and k141_163_38 and k141_27_6) or (k141_112_8 and k141_163_38 and k141_64_16)

76. D-galactose transport via ABC system (periplasm), EC 3.6.3.17
   ATP [cytosol] + D-Galactose [periplasm] + H2O [cytosol] => ADP [cytosol] + D-Galactose [cytosol] + H+ [cytosol] + Phosphate [cytosol]
   Genes: k141_105_11 or (k141_105_11 and k141_173_46) or (k141_173_46 and k141_173_47) or (k141_105_10 and k141_105_11 and k141_105_13) or (k141_105_10 and k141_105_11 and k141_105_12 and k141_105_13)

77. D-galactose transport in via proton symport (periplasm)
   D-Galactose [periplasm] + H+ [periplasm] => D-Galactose [cytosol] + H+ [cytosol]
   Genes: k141_162_6

78. D-glucose transport via ABC system (periplasm), EC 3.6.3.17
   ATP [cytosol] + D-Glucose [periplasm] + H2O [cytosol] => ADP [cytosol] + D-Glucose [cytosol] + H+ [cytosol] + Phosphate [cytosol]
   Genes: k141_105_11 or (k141_105_11 and k141_173_46) or (k141_173_46 and k141_173_47) or (k141_112_8 and k141_153_21 and k141_52_41)

79. D-glucose transport via PEP:Pyr PTS (periplasm)
   D-Glucose [periplasm] + Phosphoenolpyruvate [cytosol] => D-Glucose 6-phosphate [cytosol] + Pyruvate [cytosol]
   Genes: k141_117_2

80. D-glucose transport in via proton symport (periplasm)
   D-Glucose [periplasm] + H+ [periplasm] => D-Glucose [cytosol] + H+ [cytosol]
   Genes: k141_162_6

81. L-glutamine transport via ABC system (periplasm), EC 3.6.3.21
   ATP [cytosol] + L-Glutamine [periplasm] + H2O [cytosol] => ADP [cytosol] + L-Glutamine [cytosol] + H+ [cytosol] + Phosphate [cytosol]
   Genes: (k141_105_25 and k141_81_20) or (k141_120_58 and k141_53_33) or (k141_105_25 and k141_53_34 and k141_81_20) or (k141_120_58 and k141_53_34 and k141_81_20)

82. Glutarate reversible transport via symport  periplasm
   Glutarate [periplasm] + H+ [periplasm] => Glutarate [cytosol] + H+ [cytosol]
   Genes: k141_134_7

83. L-glutamate transport via ABC system (periplasm), EC 3.6.3.21
   ATP [cytosol] + L-Glutamate [periplasm] + H2O [cytosol] => ADP [cytosol] + L-Glutamate [cytosol] + H+ [cytosol] + Phosphate [cytosol]
   Genes: (k141_105_23 and k141_105_25) or (k141_105_25 and k141_81_21) or (k141_105_23 and k141_105_25 and k141_53_34) or (k141_105_23 and k141_105_25 and k141_81_21)

84. Glyceraldehyde facilitated diffusion (periplasm)
   D-Glyceraldehyde [periplasm] <=> D-Glyceraldehyde [cytosol]
   Genes: k141_117_3

85. Sn-Glycerol 3-phosphate transport via ABC system (periplasm), EC 3.6.3.20
   ATP [cytosol] + Glycerol 3-phosphate [periplasm] + H2O [cytosol] => ADP [cytosol] + Glycerol 3-phosphate [cytosol] + H+ [cytosol] + Phosphate [cytosol]
   Genes: (k141_112_8 and k141_163_38 and k141_27_6) or (k141_112_8 and k141_163_38 and k141_64_16)

86. Glycerol transport via channel (periplasm)
   Glycerol [cytosol] <=> Glycerol [periplasm]
   Genes: k141_117_3 (can also be spontaneous)

87. Guanine transport in via proton symport (periplasm)
   Guanine [periplasm] + H+ [periplasm] => Guanine [cytosol] + H+ [cytosol]
   Genes: k141_132_26 or k141_149_61

88. Guanine transport via diffusion (periplasm)
   Guanine [periplasm] <=> Guanine [cytosol]
   Genes: k141_149_61 or k141_52_36

89. H2O transport via diffusion (periplasm)
   H2O [periplasm] <=> H2O [cytosol]
   Genes: k141_117_3 or k141_146_2 (can also be spontaneous)

90. Mercury  Hg2  transport via diffusion  periplasm to cytoplasm
   Mercury charged 2 [periplasm] => Mercury charged 2 [cytosol]

91. L-histidine transport via ABC system (periplasm), EC 3.6.3.21
   ATP [cytosol] + H2O [cytosol] + L-Histidine [periplasm] => ADP [cytosol] + H+ [cytosol] + L-Histidine [cytosol] + Phosphate [cytosol]
   Genes: k141_81_21 or (k141_120_58 and k141_81_21) or (k141_105_23 and k141_105_25 and k141_53_34) or (k141_105_24 and k141_120_58 and k141_81_21) or (k141_0_15 and k141_0_16 and k141_0_17 and k141_0_18)

92. L-histidine reversible transport via proton symport (periplasm)
   H+ [periplasm] + L-Histidine [periplasm] => H+ [cytosol] + L-Histidine [cytosol]
   Genes: k141_163_2

93. L-homoserineserine efflux via proton symport
   H+ [periplasm] + L-Homoserine [cytosol] => H+ [cytosol] + L-Homoserine [periplasm]
   Genes: k141_149_41

94. Hypoxanthine transport in via proton symport (periplasm)
   H+ [periplasm] + Hypoxanthine [periplasm] => H+ [cytosol] + Hypoxanthine [cytosol]
   Genes: k141_149_61

95. Hypoxanthine transport (periplasm)
   Hypoxanthine [periplasm] <=> Hypoxanthine [cytosol]
   Genes: k141_149_61

96. Isocitrate transport in via proton symport
   H+ [periplasm] + Isocitrate [periplasm] => H+ [cytosol] + Isocitrate [cytosol]
   Genes: k141_52_20

97. L-lysine transport via ABC system (periplasm), EC 3.6.3.21
   ATP [cytosol] + H2O [cytosol] + L-Lysine [periplasm] => ADP [cytosol] + H+ [cytosol] + L-Lysine [cytosol] + Phosphate [cytosol]
   Genes: k141_81_21 or (k141_105_25 and k141_53_33) or (k141_120_58 and k141_53_33) or (k141_120_58 and k141_81_21) or (k141_120_57 and k141_120_58 and k141_81_21) or (k141_105_22 and k141_120_58 and k141_53_33 and k141_53_36)

98. L-lysine transport in via proton symport (periplasm)
   H+ [periplasm] + L-Lysine [periplasm] => H+ [cytosol] + L-Lysine [cytosol]
   Genes: k141_96_10

99. Maltohexaose transport via ABC system (periplasm)
   ATP [cytosol] + H2O [cytosol] + Maltohexaose [periplasm] => ADP [cytosol] + H+ [cytosol] + Maltohexaose [cytosol] + Phosphate [cytosol]
   Genes: k141_112_8 and k141_51_9 and k141_52_42

100. Maltose transport via ABC system (periplasm), EC 3.6.3.19
   ATP [cytosol] + H2O [cytosol] + Maltose [periplasm] => ADP [cytosol] + H+ [cytosol] + Maltose [cytosol] + Phosphate [cytosol]
   Genes: k141_112_8 and k141_51_9 and k141_52_42

101. Maltose transport via PEP:Pyr PTS (periplasm)
   Maltose [periplasm] + Phosphoenolpyruvate [cytosol] => Maltose 6'-phosphate [cytosol] + Pyruvate [cytosol]
   Genes: k141_117_2

102. D-mannose transport via PEP:Pyr PTS (periplasm)
   D-Mannose [periplasm] + Phosphoenolpyruvate [cytosol] => D-Mannose 6-phosphate [cytosol] + Pyruvate [cytosol]
   Genes: k141_117_2

103. Melibiose transport in via symport (periplasm)
   H+ [periplasm] + Melibiose [periplasm] => H+ [cytosol] + Melibiose [cytosol]
   Genes: k141_53_63

104. Methanol reversible transport via diffusion (periplasm)
   Methanol [periplasm] <=> Methanol [cytosol]
   Genes: none (spontaneous)

105. D-methionine transport via ABC system (periplasm)
   ATP [cytosol] + H2O [cytosol] + D-Methionine [periplasm] => ADP [cytosol] + H+ [cytosol] + D-Methionine [cytosol] + Phosphate [cytosol]
   Genes: (k141_172_91 and k141_172_92) or (k141_172_92 and k141_172_93)

106. S-methylmethionine permease (periplasm)
   H+ [periplasm] + S-Methyl-L-methionine [periplasm] => H+ [cytosol] + S-Methyl-L-methionine [cytosol]
   Genes: k141_96_10

Subsystem: Transport, Inner Membrane